# Cardiolipin Biosynthesis CL(8:0/11:0/i-18:0/i-19:0) (SMP0226939)

Organism: Homo sapiens
Category: Metabolite Pathway / Metabolic

## Summary
Cardiolipin (CL) is an important component of the inner mitochondrial membrane where it constitutes about 20% of the total lipid composition. It is essential for the optimal function of numerous enzymes that are involved in mitochondrial energy metabolism (Wikipedia). Cardiolipin biosynthesis occurs mainly in the mitochondria, but there also exists an alternative synthesis route for CDP-diacylglycerol that takes place in the endoplasmic reticulum. This second route may supplement this pathway. All membrane-localized enzymes are coloured dark green in the image. First, dihydroxyacetone phosphate (or glycerone phosphate) from glycolysis is used by the cytosolic enzyme glycerol-3-phosphate dehydrogenase [NAD(+)] to synthesize sn-glycerol 3-phosphate. Second, the mitochondrial outer membrane enzyme glycerol-3-phosphate acyltransferase esterifies an acyl-group to the sn-1 position of sn-glycerol 3-phosphate to form 1-acyl-sn-glycerol 3-phosphate (lysophosphatidic acid or LPA). Third, the enzyme 1-acyl-sn-glycerol-3-phosphate acyltransferase converts LPA into phosphatidic acid (PA or 1,2-diacyl-sn-glycerol 3-phosphate) by esterifying an acyl-group to the sn-2 position of the glycerol backbone. PA is then transferred to the inner mitochondrial membrane to continue cardiolipin synthesis. Fourth, magnesium-dependent phosphatidate cytidylyltransferase catalyzes the conversion of PA into CDP-diacylglycerol. Fifth, CDP-diacylglycerol--glycerol-3-phosphate 3-phosphatidyltransferase synthesizes phosphatidylglycerophosphate (PGP). Sixth, phosphatidylglycerophosphatase and protein-tyrosine phosphatase dephosphorylates PGP to form phosphatidylglycerol (PG). Last, cardiolipin synthase catalyzes the synthesis of cardiolipin by transferring a phosphatidyl group from a second CDP-diacylglycerol to PG. It requires a divalent metal cation cofactor.

## Proteins
Glycerol-3-phosphate dehydrogenase [NAD(+)], cytoplasmic (GPD1, P21695); 1-Acyl-sn-glycerol-3-phosphate acyltransferase epsilon (AGPAT5, Q9NUQ2); Phosphatidate cytidylyltransferase 2 (CDS2, O95674); CDP-diacylglycerol--glycerol-3-phosphate 3-phosphatidyltransferase, mitochondrial (PGS1, Q32NB8); Phosphatidylglycerophosphatase and protein-tyrosine phosphatase 1 (PTPMT1, Q8WUK0); Cardiolipin synthase (CRLS1, Q9UJA2); Glycerol-3-phosphate acyltransferase

## Genes in the diagram
GPAM

## Metabolites
CDP-DG(i-18:0/i-19:0); Coenzyme A; Cytidine monophosphate; Cytidine triphosphate; Dihydroxyacetone phosphate; Glycerol 3-phosphate; Hydrogen Ion; LysoPA(8:0/0:0); NAD; NADH; Octanoyl-CoA; PG(16:0/16:0); Phosphate; Pyrophosphate; Undecanoyl-CoA; Water

## Reactions among these elements
1. Dihydroxyacetone phosphate + NADH => Glycerol 3-phosphate + NAD; enzyme: Glycerol-3-phosphate dehydrogenase [NAD(+)], cytoplasmic (GPD1)
2. Octanoyl-CoA + Glycerol 3-phosphate => Coenzyme A + LysoPA(8:0/0:0); enzyme: Glycerol-3-phosphate acyltransferase (GPAM)

## References
PMID 16678169, PMID 21173190, PMID 22409430, PMID 18238778, PMID 24549054, PMID 7772607, PMID 14702039, PMID 17974005